One subsystem of Path2Models BMID000000140281, a genome-scale metabolic model of Thermocrinis albus (strain DSM 14484 / JCM 11386 / HI 11/12): 32 reactions and 51 genes.
The model assigns no subsystems; reactions are grouped by the KEGG pathway of their KEGG reaction, so a group may be only a fragment of its pathway. Arrows are two-way because the pipeline did not curate directions.

1. Acetyl-CoA:carbon-dioxide ligase (ADP-forming), EC 6.4.1.2
   H(+) + malonyl-CoA(5-) + ADP + phosphate <=> acetyl-CoA(4-) + ATP + bicarbonate  (intracellular)
   Genes: Thal_0345 or Thal_0790 or Thal_1525 or Thal_1534

2. Pyruvate:carbon-dioxide ligase (ADP-forming), EC 6.4.1.1
   pyruvate + ATP + bicarbonate <=> H(+) + oxaloacetate + ADP + phosphate  (intracellular)
   Genes: Thal_0267 or Thal_0268 or Thal_0937 or Thal_1305 or MetaCyc_GHKY_812_MONOMER

3. (S)-malate:NAD+ oxidoreductase, EC 1.1.1.299, 1.1.1.37, 1.1.1.38
   H(+) + NADH(2-) + oxaloacetate <=> NAD(+) + (S)-malate  (intracellular)
   Genes: Thal_0684 or MetaCyc_GHKY_703_MONOMER

4. (S)-malate hydro-lyase (fumarate-forming), EC 4.2.1.2
   H2O + fumarate(2-) <=> (S)-malate  (intracellular)
   Genes: Thal_0683 or Thal_1095 or MetaCyc_GHKY_702_MONOMER

5. (S)-malate:NADP+ oxidoreductase, EC 1.1.1.299, 1.1.1.82
   H(+) + oxaloacetate + NADPH <=> NADP(+) + (S)-malate  (intracellular)
   Genes: Thal_0684

6. (S)-Malate:NADP+ oxidoreductase(oxaloacetate-decarboxylating), EC 1.1.1.38, 1.1.1.39, 1.1.1.40, 4.1.1.3
   CO(2) + pyruvate + NADPH <=> NADP(+) + (S)-malate  (intracellular)

7. (S)-malate:NAD+ oxidoreductase (decarboxylating), EC 1.1.1.38, 1.1.1.39, 1.1.1.40, 4.1.1.3
   NAD(+) + (S)-malate <=> NADH(2-) + CO(2) + pyruvate  (intracellular)

8. pyruvate:ferredoxin 2-oxidoreductase (CoA-acetylating), EC 1.2.7.-, 1.2.7.1
   H(+) + CO(2) + reduced ferredoxin + acetyl-CoA(4-) <=> CoA + oxidized ferredoxin + pyruvate  (intracellular)
   Genes: Thal_0660 or Thal_0661 or Thal_0662 or Thal_0663 or Thal_0791 or Thal_0792 or Thal_0793 or Thal_1190 or MetaCyc_GHKY_678_MONOMER or MetaCyc_GHKY_679_MONOMER or MetaCyc_GHKY_684_MONOMER or MetaCyc_GHKY_813_MONOMER or MetaCyc_GHKY_817_MONOMER

9. ATP:pyruvate,water phosphotransferase, EC 2.7.9.2
   H2O + pyruvate + ATP <=> 2 H(+) + AMP + phosphoenolpyruvate + phosphate  (intracellular)
   Genes: Thal_0049 or MetaCyc_GHKY_50_MONOMER

10. ATP:pyruvate 2-O-phosphotransferase, EC 2.7.1.40
   pyruvate + ATP <=> H(+) + ADP + phosphoenolpyruvate  (intracellular)
   Genes: Thal_0557 or Thal_0049

11. NTP:pyruvate O2-phosphotransferase, EC 2.7.1.40
   pyruvate + ribonucleoside triphosphate <=> ribonucleoside diphosphate + phosphoenolpyruvate  (intracellular)
   Genes: Thal_0049

12. ATP:oxaloacetate carboxy-lyase (transphosphorylating;phosphoenolpyruvate-forming), EC 4.1.1.49
   CO(2) + ADP + phosphoenolpyruvate <=> ATP + oxaloacetate  (intracellular)

13. oxaloacetate carboxy-lyase (pyruvate-forming), EC 1.1.1.38, 1.1.1.40, 4.1.1.-, 4.1.1.3
   H(+) + oxaloacetate <=> CO(2) + pyruvate  (intracellular)
   Genes: Thal_0267 or Thal_0268 or Thal_0937 or Thal_1305 or MetaCyc_GHKY_1346_MONOMER

14. pyruvate:thiamin diphosphate acetaldehydetransferase (decarboxylating), EC 1.2.4.1, 2.2.1.6, 4.1.1.1
   H(+) + H(+) + pyruvate + Thiamine diphosphate <=> CO(2) + 2-Hydroxyethyl-ThPP  (intracellular)
   Genes: Thal_0953 or Thal_1586 or Thal_1190 or Thal_0660 or Thal_0661 or Thal_0662 or Thal_0663 or Thal_0791 or Thal_0792 or Thal_0793

15. R03270, EC 1.2.4.1
   H(+) + [Dihydrolipoyllysine-residue acetyltransferase] S-acetyldihydrolipoyllysine + Thiamine diphosphate <=> 2-Hydroxyethyl-ThPP + Enzyme N6-(lipoyl)lysine  (intracellular)
   Genes: Thal_1190 or Thal_0660 or Thal_0661 or Thal_0662 or Thal_0663 or Thal_0791 or Thal_0792 or Thal_0793

16. enzyme N6-(dihydrolipoyl)lysine:NAD+ oxidoreductase, EC 1.8.1.4
   H(+) + NADH(2-) + Enzyme N6-(lipoyl)lysine <=> dihydrolipoylprotein + NAD(+)  (intracellular)
   Genes: Thal_1190 or Thal_0665 or Thal_0666 or Thal_0660 or Thal_0661 or Thal_0662 or Thal_0663 or Thal_0791 or Thal_0792 or Thal_0793

17. acetyl-CoA:enzyme N6-(dihydrolipoyl)lysine S-acetyltransferase, EC 2.3.1.12
   dihydrolipoylprotein + acetyl-CoA(4-) <=> CoA + [Dihydrolipoyllysine-residue acetyltransferase] S-acetyldihydrolipoyllysine  (intracellular)
   Genes: Thal_1190 or Thal_0660 or Thal_0661 or Thal_0662 or Thal_0663 or Thal_0791 or Thal_0792 or Thal_0793

18. (R)-Lactate:NAD+ oxidoreductase, EC 1.1.1.28
   H(+) + NADH(2-) + pyruvate <=> (R)-lactate + NAD(+)  (intracellular)
   Genes: Thal_0210 or MetaCyc_GHKY_215_MONOMER

19. (R)-Lactaldehyde:NAD+ 2-oxidoreductase, EC 1.2.1.21, 1.2.1.23
   H2O + NAD(+) + (R)-lactaldehyde <=> 2 H(+) + NADH(2-) + (R)-lactate  (intracellular)

20. Acetaldehyde:NAD+ oxidoreductase, EC 1.17.1.4, 1.2.1.18, 1.2.1.19, 1.2.1.21, 1.2.1.22, 1.2.1.24, 1.2.1.28, 1.2.1.3, 1.2.1.31, 1.2.1.32, 1.2.1.36, 1.2.1.39, 1.2.1.41, 1.2.1.46, 1.2.1.47, 1.2.1.48, 1.2.1.5, 1.2.1.69, 1.2.1.8, 1.5.1.12
   H2O + acetaldehyde + NAD(+) <=> 2 H(+) + NADH(2-) + acetate  (intracellular)
   Genes: MetaCyc_GHKY_1058_MONOMER

21. ATP:acetate adenylyltransferase, EC 6.2.1.1
   H(+) + acetate + ATP <=> diphosphate(3-) + acetyl AMP  (intracellular)
   Genes: Thal_0782

22. acetyl adenylate:CoA acetyltransferase, EC 6.2.1.1
   H(+) + AMP + acetyl-CoA(4-) <=> CoA + acetyl AMP  (intracellular)
   Genes: Thal_0782

23. Acetyl phosphate phosphohydrolase, EC 3.6.1.7
   H2O + acetyl phosphate(2-) <=> H(+) + acetate + phosphate  (intracellular)
   Genes: Thal_0445

24. Acetate:CoA ligase (ADP-forming), EC 6.2.1.13
   CoA + acetate + ATP <=> acetyl-CoA(4-) + ADP + phosphate  (intracellular)
   Genes: Thal_0782 or MetaCyc_GHKY_682_MONOMER or MetaCyc_GHKY_816_MONOMER

25. acetyl-CoA:3-methyl-2-oxobutanoate C-acetyltransferase (thioester-hydrolysing, carboxymethyl-forming), EC 2.3.3.13, 4.1.3.12
   H2O + acetyl-CoA(4-) + 3-methyl-2-oxobutanoate <=> H(+) + CoA + (2S)-2-isopropylmalate(2-)  (intracellular)
   Genes: Thal_0990 or Thal_1025 or MetaCyc_GHKY_1025_MONOMER or MetaCyc_GHKY_1062_MONOMER

26. acetyl-CoA:2-oxoglutarate C-acetyltransferase (thioester-hydrolysing, carboxymethyl forming), EC 2.3.3.14, 4.1.3.21
   H2O + 2-oxoglutarate + acetyl-CoA(4-) <=> H(+) + (2R)-homocitrate + CoA  (intracellular)
   Genes: Thal_0418 or MetaCyc_GHKY_1025_MONOMER

27. Acetyl-CoA:formate C-acetyltransferase, EC 1.97.1.4, 2.3.1.54
   CoA + pyruvate <=> acetyl-CoA(4-) + formate  (intracellular)
   Genes: Thal_0660 or Thal_0661 or Thal_0662 or Thal_0663 or Thal_0791 or Thal_0792 or Thal_0793 or Thal_1190

28. acetyl-CoA:phosphate acetyltransferase, EC 2.3.1.8
   CoA + acetyl phosphate(2-) <=> acetyl-CoA(4-) + phosphate  (intracellular)

29. acetaldehyde:NAD+ oxidoreductase (CoA-acetylating), EC 1.2.1.10
   H(+) + NADH(2-) + acetyl-CoA(4-) <=> CoA + acetaldehyde + NAD(+)  (intracellular)
   Genes: MetaCyc_GHKY_1058_MONOMER

30. (S)-Lactate:NAD+ oxidoreductase, EC 1.1.1.27
   H(+) + NADH(2-) + pyruvate <=> (S)-lactate + NAD(+)  (intracellular)
   Genes: MetaCyc_GHKY_703_MONOMER

31. ATP:acetate phosphotransferase, EC 2.7.2.1, 2.7.2.15
   acetyl phosphate(2-) + ADP <=> acetate + ATP  (intracellular)
   Genes: MetaCyc_GHKY_295_MONOMER

32. Succinate:ubiquinone oxidoreductase, EC 1.3.5.1
   succinate(2-) + Ubiquinone <=> Ubiquinol + fumarate(2-)  (intracellular)
   Genes: Thal_0289 or Thal_1165 or Thal_1402

Subsystem: Pyruvate metabolism